Pathway: Carbon metabolism - Syntrophotalea acetylenica
KEGG pathway pace01200
Organism: Syntrophotalea acetylenica (Prokaryotes > Bacteria > Thermodesulfobacteriota > Syntrophotalea)
Projected from a reference pathway through KEGG orthologs, so not all of it need apply to this organism.
Class: Pathway map

Carbon metabolism is the most basic aspect of life. This map presents an overall view of central carbon metabolism, where the number of carbons is shown for each compound denoted by a circle, excluding a cofactor (CoA, CoM, THF, or THMPT) that is replaced by an asterisk. The map contains carbon utilization pathways of glycolysis (map00010), pentose phosphate pathway (map00030), and citrate cycle (map00020), and six known carbon fixation pathways (map00710 and map00720) as well as some pathways of methane metabolism (map00680). The six carbon fixation pathways are: (1) reductive pentose phosphate cycle (Calvin cycle) in plants and cyanobacteria that perform oxygenic photosynthesis, (2) reductive citrate cycle in photosynthetic green sulfur bacteria and some chemolithoautotrophs, (3) 3-hydroxypropionate bi-cycle in photosynthetic green nonsulfur bacteria, two variants of 4-hydroxybutyrate pathways in Crenarchaeota called (4) hydroxypropionate-hydroxybutyrate cycle and (5) dicarboxylate-hydroxybutyrate cycle, and (6) reductive acetyl-CoA pathway in methanogenic bacteria.

Pentose phosphate pathway (Pentose phosphate cycle) (module M00004, complete in this genome)
1. beta-D-Glucose 6-phosphate => D-Glucono-1,5-lactone 6-phosphate. beta-D-Glucose 6-phosphate + NADP+ <=> D-Glucono-1,5-lactone 6-phosphate + NADPH + H+ (R02736, EC 1.1.1.363, 1.1.1.49). Catalysed by glucose-6-phosphate 1-dehydrogenase: A6070_03880. Alternatively: beta-D-Glucose 6-phosphate + NAD+ <=> D-Glucono-1,5-lactone 6-phosphate + NADH + H+ (R10907, EC 1.1.1.363). Catalysed by glucose-6-phosphate 1-dehydrogenase: A6070_03880.
2. D-Glucono-1,5-lactone 6-phosphate => 6-Phospho-D-gluconate. D-Glucono-1,5-lactone 6-phosphate + H2O <=> 6-Phospho-D-gluconate (R02035, EC 3.1.1.31). Catalysed by 6-phosphogluconolactonase: A6070_03875.
3. 6-Phospho-D-gluconate => D-Ribulose 5-phosphate. 6-Phospho-D-gluconate + NADP+ <=> D-Ribulose 5-phosphate + CO2 + NADPH + H+ (R01528, EC 1.1.1.44). Catalysed by 6-phosphogluconate dehydrogenase: A6070_03885. Alternatively: 6-Phospho-D-gluconate + NAD+ <=> D-Ribulose 5-phosphate + CO2 + NADH + H+ (R10221, EC 1.1.1.343). Catalysed by 6-phosphogluconate dehydrogenase: A6070_03885.
4. D-Ribulose 5-phosphate <=> D-Xylulose 5-phosphate (R01529, EC 5.1.3.1). Catalysed by ribulose-phosphate 3-epimerase: A6070_14530.
5. From the product of step 3: D-Ribulose 5-phosphate <=> D-Ribose 5-phosphate. D-Ribose 5-phosphate <=> D-Ribulose 5-phosphate (R01056, EC 5.3.1.6). Catalysed by ribose 5-phosphate isomerase B: A6070_05945.
6. D-Ribose 5-phosphate + D-Xylulose 5-phosphate <=> Sedoheptulose 7-phosphate + D-Glyceraldehyde 3-phosphate. Sedoheptulose 7-phosphate + D-Glyceraldehyde 3-phosphate <=> D-Ribose 5-phosphate + D-Xylulose 5-phosphate (R01641, EC 2.2.1.1). Catalysed by transketolase: A6070_00575, A6070_13365, A6070_13370.
7. Sedoheptulose 7-phosphate + D-Glyceraldehyde 3-phosphate <=> D-Erythrose 4-phosphate + D-Fructose 6-phosphate (R08575, EC 2.2.1.2). Catalysed by transaldolase: A6070_14570.
8. D-Erythrose 4-phosphate + D-Xylulose 5-phosphate <=> D-Fructose 6-phosphate + D-Glyceraldehyde 3-phosphate. D-Fructose 6-phosphate + D-Glyceraldehyde 3-phosphate <=> D-Erythrose 4-phosphate + D-Xylulose 5-phosphate (R01067, EC 2.2.1.1). Catalysed by transketolase: A6070_00575, A6070_13365, A6070_13370.
9. D-Fructose 6-phosphate <=> alpha-D-Glucose 6-phosphate. alpha-D-Glucose 6-phosphate <=> D-Fructose 6-phosphate (R13199, EC 5.3.1.9). Catalysed by glucose-6-phosphate isomerase: pgi (A6070_03470).
10. alpha-D-Glucose 6-phosphate <=> beta-D-Glucose 6-phosphate (R02739, EC 5.3.1.9). Catalysed by glucose-6-phosphate isomerase: pgi.

Citrate cycle (TCA cycle, Krebs cycle) (module M00009, complete in this genome)
1. Acetyl-CoA + Oxaloacetate <=> Citrate. Citrate + CoA <=> Acetyl-CoA + H2O + Oxaloacetate (R00351, EC 2.3.3.1). Catalysed by citrate synthase: A6070_08690.
2. Citrate => Isocitrate. Citrate <=> cis-Aconitate + H2O (R01325, EC 4.2.1.3). Catalysed by aconitate hydratase 2 / 2-methylisocitrate dehydratase: A6070_04370. Then: Isocitrate <=> cis-Aconitate + H2O (R01900, EC 4.2.1.3). Catalysed by aconitate hydratase 2 / 2-methylisocitrate dehydratase: A6070_04370. Alternatively: Citrate <=> Isocitrate (R01324, EC 4.2.1.3). Catalysed by aconitate hydratase 2 / 2-methylisocitrate dehydratase: A6070_04370.
3. Isocitrate => 2-Oxoglutarate. Isocitrate + NADP+ <=> Oxalosuccinate + NADPH + H+ (R01899, EC 1.1.1.42). Catalysed by isocitrate dehydrogenase: A6070_10100. Then: Oxalosuccinate <=> 2-Oxoglutarate + CO2 (R00268, EC 1.1.1.42). Catalysed by isocitrate dehydrogenase: A6070_10100. Alternatively: Isocitrate + NADP+ <=> 2-Oxoglutarate + CO2 + NADPH + H+ (R00267, EC 1.1.1.42). Catalysed by isocitrate dehydrogenase: A6070_10100. Alternatively: Isocitrate + NAD+ <=> 2-Oxoglutarate + CO2 + NADH + H+ (R00709, EC 1.1.1.41). Catalysed by isocitrate dehydrogenase (NAD+): A6070_02960.
4. 2-Oxoglutarate + Enzyme N6-(lipoyl)lysine => [Dihydrolipoyllysine-residue succinyltransferase] S-succinyldihydrolipoyllysine. 2-Oxoglutarate + Thiamin diphosphate <=> 3-Carboxy-1-hydroxypropyl-ThPP + CO2 (R00621, EC 1.2.4.2). Catalysed by 2-oxoglutarate dehydrogenase E1 component: sucA (A6070_01530). Then: 3-Carboxy-1-hydroxypropyl-ThPP + Enzyme N6-(lipoyl)lysine <=> [Dihydrolipoyllysine-residue succinyltransferase] S-succinyldihydrolipoyllysine + Thiamin diphosphate (R03316, EC 1.2.4.2). Catalysed by 2-oxoglutarate dehydrogenase E1 component: sucA. Alternatively: 2-Oxoglutarate + Enzyme N6-(lipoyl)lysine <=> [Dihydrolipoyllysine-residue succinyltransferase] S-succinyldihydrolipoyllysine + CO2 (R01700, EC 1.2.4.2). Catalysed by 2-oxoglutarate dehydrogenase E1 component: sucA.
5. [Dihydrolipoyllysine-residue succinyltransferase] S-succinyldihydrolipoyllysine => Succinyl-CoA + Enzyme N6-(dihydrolipoyl)lysine. Succinyl-CoA + Enzyme N6-(dihydrolipoyl)lysine <=> CoA + [Dihydrolipoyllysine-residue succinyltransferase] S-succinyldihydrolipoyllysine (R02570, EC 2.3.1.61). Catalysed by 2-oxoglutarate dehydrogenase E2 component (dihydrolipoamide succinyltransferase): A6070_01525.
6. Enzyme N6-(dihydrolipoyl)lysine => Enzyme N6-(lipoyl)lysine. Enzyme N6-(dihydrolipoyl)lysine + NAD+ <=> Enzyme N6-(lipoyl)lysine + NADH + H+ (R07618, EC 1.8.1.4). Catalysed by dihydrolipoyl dehydrogenase: A6070_01780, A6070_06385.
- Alternative to steps 4-5: 2-Oxoglutarate <=> Succinyl-CoA. 2 Reduced ferredoxin + Succinyl-CoA + CO2 + 2 H+ <=> 2 Oxidized ferredoxin + 2-Oxoglutarate + CoA (R01197, EC 1.2.7.11, 1.2.7.3). Catalysed by 2-oxoglutarate/2-oxoacid ferredoxin oxidoreductase subunit alpha: A6070_09540, A6070_10130; 2-oxoglutarate/2-oxoacid ferredoxin oxidoreductase subunit beta: A6070_07440, A6070_09535, A6070_10135; 2-oxoglutarate ferredoxin oxidoreductase subunit delta: A6070_07450, A6070_10125; 2-oxoglutarate ferredoxin oxidoreductase subunit gamma: A6070_07435, A6070_10140.
7. Succinyl-CoA <=> Succinate. ATP + Succinate + CoA <=> ADP + Orthophosphate + Succinyl-CoA (R00405, EC 6.2.1.5). Catalysed by succinyl-CoA synthetase alpha subunit: A6070_14560; succinyl-CoA synthetase beta subunit: sucC (A6070_14565).
8. Succinate <=> Fumarate. Quinone + Succinate <=> Hydroquinone + Fumarate (R02164, EC 1.3.5.1). Catalysed by succinate dehydrogenase flavoprotein subunit: sdhA (A6070_13720); succinate dehydrogenase iron-sulfur subunit: A6070_13725; succinate dehydrogenase cytochrome b subunit: A6070_13715.
9. Fumarate <=> (S)-Malate. (S)-Malate <=> Fumarate + H2O (R01082, EC 4.2.1.2). Catalysed by fumarate hydratase, class II: aspA (A6070_14105).
10. (S)-Malate <=> Oxaloacetate. (S)-Malate + NAD+ <=> Oxaloacetate + NADH + H+ (R00342, EC 1.1.1.37). Catalysed by malate dehydrogenase: A6070_10105.

Cysteine biosynthesis, serine => cysteine (module M00021, complete in this genome)
1. L-Serine => O-Acetyl-L-serine. L-Serine + Acetyl-CoA <=> O-Acetyl-L-serine + CoA (R00586, EC 2.3.1.30). Catalysed by serine O-acetyltransferase: A6070_08055.
2. O-Acetyl-L-serine + Hydrogen sulfide => L-Cysteine. O-Acetyl-L-serine + Hydrogen sulfide <=> L-Cysteine + Acetate (R00897, EC 2.5.1.47). Catalysed by cysteine synthase: A6070_03160.

Phosphate acetyltransferase-acetate kinase pathway, acetyl-CoA => acetate (module M00579, complete in this genome)
1. Acetyl-CoA <=> Acetyl phosphate. Acetyl-CoA + Orthophosphate <=> CoA + Acetyl phosphate (R00230, EC 2.3.1.8). Catalysed by phosphate acetyltransferase: A6070_02590, A6070_10750, A6070_13995; putative phosphotransacetylase: A6070_13845.
2. Acetyl phosphate <=> Acetate. ATP + Acetate <=> ADP + Acetyl phosphate (R00315, EC 2.7.2.1). Catalysed by acetate kinase: A6070_02585, A6070_03035.

Reductive citrate cycle (Arnon-Buchanan cycle) (module M00173, partly present)
1. Acetyl-CoA <=> Pyruvate. 2 Reduced ferredoxin + Acetyl-CoA + CO2 + 2 H+ <=> 2 Oxidized ferredoxin + Pyruvate + CoA (R01196, EC 1.2.7.1, 1.2.7.11). Catalysed by pyruvate ferredoxin oxidoreductase alpha subunit: A6070_04930; pyruvate ferredoxin oxidoreductase beta subunit: A6070_04935; pyruvate ferredoxin oxidoreductase gamma subunit: A6070_04925; 2-oxoglutarate/2-oxoacid ferredoxin oxidoreductase subunit alpha: A6070_09540, A6070_10130; 2-oxoglutarate/2-oxoacid ferredoxin oxidoreductase subunit beta: A6070_07440, A6070_09535, A6070_10135.
2. Pyruvate => Phosphoenolpyruvate. ATP + Pyruvate + Orthophosphate <=> AMP + Phosphoenolpyruvate + Diphosphate (R00206, EC 2.7.9.1). Catalysed by pyruvate, orthophosphate dikinase: A6070_12715.
3. Phosphoenolpyruvate => Oxaloacetate. Orthophosphate + Oxaloacetate <=> H2O + Phosphoenolpyruvate + CO2 (R00345, EC 4.1.1.31). Catalysed by phosphoenolpyruvate carboxylase: A6070_12600.
- Alternative to steps 2-3: Pyruvate => Oxaloacetate. ATP + Pyruvate + HCO3- <=> ADP + Orthophosphate + Oxaloacetate (R00344, EC 6.4.1.1). Catalysed by pyruvate carboxylase: A6070_08535.
4. Oxaloacetate <=> (S)-Malate. Reaction R00342 (A6070_10105), as in step 10 of module M00009.
5. (S)-Malate <=> Fumarate. Reaction R01082 (aspA), as in step 9 of module M00009.
6. Fumarate <=> Succinate. Reaction R02164 (sdhA, A6070_13725, A6070_13715), as in step 8 of module M00009.
7. Succinate <=> Succinyl-CoA. Reaction R00405 (A6070_14560, sucC), as in step 7 of module M00009.
8. Succinyl-CoA <=> 2-Oxoglutarate. Reaction R01197 (A6070_09540, A6070_10130, A6070_07440, A6070_09535, A6070_10135, A6070_07450, A6070_10125, A6070_07435, A6070_10140), as in the alternative to steps 4-5 of module M00009.
9. 2-Oxoglutarate <=> Isocitrate. Reaction R00267 (A6070_10100), as in step 3 of module M00009.
10. Isocitrate => cis-Aconitate. Reaction R01900 (A6070_04370), as in step 2 of module M00009.
11. cis-Aconitate => Citrate. Reaction R01325 (A6070_04370), as in step 2 of module M00009.
12. Citrate => (3S)-Citryl-CoA. Reaction R01322. No gene is listed for this step.
13. (3S)-Citryl-CoA => Oxaloacetate + Acetyl-CoA. Reaction R00354. No gene is listed for this step.

Reductive pentose phosphate cycle (Calvin cycle) (module M00165, partly present)
1. CO2 + D-Ribulose 1,5-bisphosphate => 3-Phospho-D-glycerate. Reaction R00024. No gene is listed for this step.
2. 3-Phospho-D-glycerate <=> 3-Phospho-D-glyceroyl phosphate. ATP + 3-Phospho-D-glycerate <=> ADP + 3-Phospho-D-glyceroyl phosphate (R01512, EC 2.7.2.3). Catalysed by phosphoglycerate kinase: pgk (A6070_05410).
3. 3-Phospho-D-glyceroyl phosphate <=> D-Glyceraldehyde 3-phosphate. D-Glyceraldehyde 3-phosphate + Orthophosphate + NAD+ <=> 3-Phospho-D-glyceroyl phosphate + NADH + H+ (R01061, EC 1.2.1.12). Catalysed by glyceraldehyde 3-phosphate dehydrogenase (phosphorylating): A6070_05405, A6070_11125, A6070_13415.
4. D-Glyceraldehyde 3-phosphate <=> Glycerone phosphate. Reaction R01015. No gene is listed for this step.
5. D-Glyceraldehyde 3-phosphate + Glycerone phosphate <=> D-Fructose 1,6-bisphosphate. D-Fructose 1,6-bisphosphate <=> Glycerone phosphate + D-Glyceraldehyde 3-phosphate (R01068, EC 4.1.2.13). Catalysed by fructose-bisphosphate aldolase, class II: A6070_11120.
6. D-Fructose 1,6-bisphosphate => D-Fructose 6-phosphate. D-Fructose 1,6-bisphosphate + H2O <=> D-Fructose 6-phosphate + Orthophosphate (R00762, EC 3.1.3.11). Catalysed by fructose-1,6-bisphosphatase I: A6070_10145.
7. D-Fructose 6-phosphate + D-Glyceraldehyde 3-phosphate <=> D-Erythrose 4-phosphate + D-Xylulose 5-phosphate. Reaction R01067 (A6070_00575, A6070_13365, A6070_13370), as in step 8 of module M00004.
8. D-Erythrose 4-phosphate + Glycerone phosphate => Sedoheptulose 1,7-bisphosphate. Sedoheptulose 1,7-bisphosphate <=> Glycerone phosphate + D-Erythrose 4-phosphate (R01829, EC 4.1.2.13). Catalysed by fructose-bisphosphate aldolase, class II: A6070_11120.
9. From the product of step 7: D-Erythrose 4-phosphate + D-Fructose 6-phosphate <=> Sedoheptulose 7-phosphate + D-Glyceraldehyde 3-phosphate. Reaction R08575 (A6070_14570), as in step 7 of module M00004.
10. From the product of step 8: Sedoheptulose 1,7-bisphosphate => Sedoheptulose 7-phosphate. Reaction R01845. No gene is listed for this step.
11. Sedoheptulose 7-phosphate + D-Glyceraldehyde 3-phosphate <=> D-Ribose 5-phosphate + D-Xylulose 5-phosphate. Reaction R01641 (A6070_00575, A6070_13365, A6070_13370), as in step 6 of module M00004.
12. D-Ribose 5-phosphate <=> D-Ribulose 5-phosphate. Reaction R01056 (A6070_05945), as in step 5 of module M00004.
13. From the product of step 11: D-Xylulose 5-phosphate <=> D-Ribulose 5-phosphate. Reaction R01529 (A6070_14530), as in step 4 of module M00004.
14. D-Ribulose 5-phosphate => D-Ribulose 1,5-bisphosphate. Reaction R01523. No gene is listed for this step.

Glycolysis (Embden-Meyerhof pathway), glucose => pyruvate (module M00001, partly present)
1. alpha-D-Glucose => alpha-D-Glucose 6-phosphate. ATP + alpha-D-Glucose <=> ADP + alpha-D-Glucose 6-phosphate (R01786, EC 2.7.1.2). Catalysed by glucokinase: A6070_07615.
2. alpha-D-Glucose 6-phosphate <=> D-Fructose 6-phosphate. Reaction R13199 (pgi), as in step 9 of module M00004.
3. D-Fructose 6-phosphate => D-Fructose 1,6-bisphosphate. ATP + D-Fructose 6-phosphate <=> ADP + D-Fructose 1,6-bisphosphate (R00756, EC 2.7.1.11). Catalysed by ATP-dependent phosphofructokinase / diphosphate-dependent phosphofructokinase: A6070_07610.
4. D-Fructose 1,6-bisphosphate <=> Glycerone phosphate + D-Glyceraldehyde 3-phosphate. Reaction R01068 (A6070_11120), as in step 5 of module M00165.
5. Glycerone phosphate <=> D-Glyceraldehyde 3-phosphate. Reaction R01015. No gene is listed for this step.
6. D-Glyceraldehyde 3-phosphate <=> 3-Phospho-D-glyceroyl phosphate. Reaction R01061 (A6070_05405, A6070_11125, A6070_13415), as in step 3 of module M00165.
7. 3-Phospho-D-glyceroyl phosphate <=> 3-Phospho-D-glycerate. Reaction R01512 (pgk), as in step 2 of module M00165.
8. 3-Phospho-D-glycerate <=> 2-Phospho-D-glycerate. 2-Phospho-D-glycerate <=> 3-Phospho-D-glycerate (R01518, EC 5.4.2.12). Catalysed by 2,3-bisphosphoglycerate-independent phosphoglycerate mutase: A6070_02500; 2,3-bisphosphoglycerate-independent phosphoglycerate mutase: A6070_12860.
9. 2-Phospho-D-glycerate <=> Phosphoenolpyruvate. 2-Phospho-D-glycerate <=> Phosphoenolpyruvate + H2O (R00658, EC 4.2.1.11). Catalysed by enolase 1/2/3: eno (A6070_09100).
10. Phosphoenolpyruvate => Pyruvate. ATP + Pyruvate <=> ADP + Phosphoenolpyruvate (R00200, EC 2.7.1.40). Catalysed by pyruvate kinase: A6070_01210.

Formaldehyde assimilation, serine pathway (module M00346, partly present)
1. Glycine => L-Serine. 5,10-Methylenetetrahydrofolate + Glycine + H2O <=> Tetrahydrofolate + L-Serine (R00945, EC 2.1.2.1). Catalysed by glycine hydroxymethyltransferase: glyA (A6070_05950).
2. L-Serine => Hydroxypyruvate. Reaction R00588. No gene is listed for this step.
3. Hydroxypyruvate => D-Glycerate. D-Glycerate + NAD+ <=> Hydroxypyruvate + NADH + H+ (R01388, EC 1.1.1.29). Catalysed by glycerate dehydrogenase: A6070_02910.
4. D-Glycerate => 2-Phospho-D-glycerate. Reaction R08572. No gene is listed for this step.
5. 2-Phospho-D-glycerate <=> Phosphoenolpyruvate. Reaction R00658 (eno), as in step 9 of module M00001.
6. Phosphoenolpyruvate => Oxaloacetate. Reaction R00345 (A6070_12600), as in step 3 of module M00173.
7. Oxaloacetate <=> (S)-Malate. Reaction R00342 (A6070_10105), as in step 10 of module M00009.
8. (S)-Malate => L-Malyl-CoA. Reaction R01256. No gene is listed for this step.
9. L-Malyl-CoA <=> Glyoxylate. Reaction R00473. No gene is listed for this step.
10. Glyoxylate => Glycine. Reaction R00588. No gene is listed for this step.

Serine biosynthesis, glycerate-3P => serine (module M00020, partly present)
1. 3-Phospho-D-glycerate => 3-Phosphonooxypyruvate. 3-Phospho-D-glycerate + NAD+ <=> 3-Phosphonooxypyruvate + NADH + H+ (R01513, EC 1.1.1.95). Catalysed by D-3-phosphoglycerate dehydrogenase / 2-oxoglutarate reductase: A6070_00950, A6070_02040, A6070_12580.
2. 3-Phosphonooxypyruvate => O-Phospho-L-serine. Reaction R04173. No gene is listed for this step.
3. O-Phospho-L-serine => L-Serine. O-Phospho-L-serine + H2O <=> L-Serine + Orthophosphate (R00582, EC 3.1.3.3). Catalysed by phosphoserine phosphatase: A6070_13500.

Further reactions
- Acetyl-CoA => Malonyl-CoA. ATP + Acetyl-CoA + HCO3- <=> ADP + Orthophosphate + Malonyl-CoA (R00742, EC 6.4.1.2). Catalysed by acetyl-CoA carboxylase, biotin carboxylase subunit: A6070_04585; acetyl-CoA carboxylase carboxyl transferase subunit alpha: A6070_09160; acetyl-CoA carboxylase carboxyl transferase subunit beta: A6070_11895; acetyl-CoA carboxylase biotin carboxyl carrier protein: A6070_04580.
- Hydrogen peroxide => Oxygen. 2 Hydrogen peroxide <=> Oxygen + 2 H2O (R00009, EC 1.11.1.6). Catalysed by catalase: A6070_11340.
- Glycine => Ammonia. Glycine + Tetrahydrofolate + NAD+ <=> 5,10-Methylenetetrahydrofolate + Ammonia + CO2 + NADH + H+ (R01221, EC 1.4.1.27). Catalysed by dihydrolipoyl dehydrogenase: A6070_01780, A6070_06385; glycine cleavage system H protein: A6070_02600.
- Acetate => Acetyl-CoA. ATP + Acetate + CoA <=> AMP + Diphosphate + Acetyl-CoA (R00235, EC 6.2.1.1). Catalysed by acetyl-CoA synthetase: A6070_04945.
- CO2 => Formate. CO2 + Hydrogen <=> Formate (R12754, EC 1.17.98.5). Catalysed by formate dehydrogenase (hydrogenase) / hydrogen-dependent carbon dioxide reductase: A6070_07275.
- 10-Formyltetrahydrofolate => 5,10-Methenyltetrahydrofolate. 5,10-Methenyltetrahydrofolate + H2O <=> 10-Formyltetrahydrofolate + H+ (R01655, EC 3.5.4.9). Catalysed by methylenetetrahydrofolate dehydrogenase (NADP+) / methenyltetrahydrofolate cyclohydrolase: A6070_02915.
- 5,10-Methenyltetrahydrofolate => 5,10-Methylenetetrahydrofolate. 5,10-Methylenetetrahydrofolate + NADP+ <=> 5,10-Methenyltetrahydrofolate + NADPH (R01220, EC 1.5.1.5). Catalysed by methylenetetrahydrofolate dehydrogenase (NADP+) / methenyltetrahydrofolate cyclohydrolase: A6070_02915.
- 5,10-Methylenetetrahydrofolate => 5-Methyltetrahydrofolate. 5-Methyltetrahydrofolate + NAD+ <=> 5,10-Methylenetetrahydrofolate + NADH + H+ (R07168, EC 1.5.1.54). Catalysed by methylenetetrahydrofolate reductase (NADH): A6070_06585.
- 3-Oxopropanoate => Acetyl-CoA. 3-Oxopropanoate + CoA + NAD+ <=> Acetyl-CoA + CO2 + NADH + H+ (R00705, EC 1.2.1.18, 1.2.1.27). Catalysed by malonate-semialdehyde dehydrogenase (acetylating) / methylmalonate-semialdehyde dehydrogenase: A6070_02745.
- 3-Oxopropanoate => Acetyl-CoA. 3-Oxopropanoate + CoA + NADP+ <=> Acetyl-CoA + CO2 + NADPH + H+ (R00706, EC 1.2.1.18). Catalysed by malonate-semialdehyde dehydrogenase (acetylating) / methylmalonate-semialdehyde dehydrogenase: A6070_02745.
- Dimethylamine => 2-(Methylthio)ethanesulfonate. Dimethylamine + Coenzyme M <=> 2-(Methylthio)ethanesulfonate + Methylamine (R09999, EC 2.1.1.247, 2.1.1.249). Catalysed by dimethylamine corrinoid protein: A6070_09590.
- Dihydrolipoylprotein => Lipoylprotein. Dihydrolipoylprotein + NAD+ <=> Lipoylprotein + NADH + H+ (R03815, EC 1.8.1.4). Catalysed by dihydrolipoyl dehydrogenase: A6070_01780, A6070_06385.
- D-Ribose 5-phosphate <=> 5-Phospho-alpha-D-ribose 1-diphosphate. ATP + D-Ribose 5-phosphate <=> AMP + 5-Phospho-alpha-D-ribose 1-diphosphate (R01049, EC 2.7.6.1). Catalysed by ribose-phosphate pyrophosphokinase: A6070_08755.
- 2-Oxoglutarate <=> L-Glutamate. L-Glutamate + NADP+ + H2O <=> 2-Oxoglutarate + Ammonia + NADPH + H+ (R00248, EC 1.4.1.3). Catalysed by glutamate dehydrogenase (NAD(P)+): A6070_04920.
- (Z)-But-2-ene-1,2,3-tricarboxylate <=> (2S,3R)-3-Hydroxybutane-1,2,3-tricarboxylate. (2S,3R)-3-Hydroxybutane-1,2,3-tricarboxylate <=> (Z)-But-2-ene-1,2,3-tricarboxylate + H2O (R04425, EC 4.2.1.99). Catalysed by aconitate hydratase 2 / 2-methylisocitrate dehydratase: A6070_04370.
- D-Glyceraldehyde => D-Glycerate. D-Glyceraldehyde + H2O + Oxidized ferredoxin <=> D-Glycerate + H+ + Reduced ferredoxin (R08571, EC 1.2.7.5). Catalysed by aldehyde:ferredoxin oxidoreductase: A6070_02695, A6070_10670, A6070_10795, A6070_12250, A6070_14600.
- Pyruvate => Acetyl-CoA. Pyruvate + CoA + NAD+ <=> Acetyl-CoA + CO2 + NADH + H+ (R00209, EC 1.2.1.104). Catalysed by dihydrolipoyl dehydrogenase: A6070_01780, A6070_06385; pyruvate dehydrogenase E2 component (dihydrolipoyllysine-residue acetyltransferase): A6070_01770.
- (S)-3-Hydroxybutanoyl-CoA <=> Acetoacetyl-CoA. (S)-3-Hydroxybutanoyl-CoA + NADP+ <=> Acetoacetyl-CoA + NADPH + H+ (R01976, EC 1.1.1.157). Catalysed by 3-hydroxybutyryl-CoA dehydrogenase: A6070_01795.
- 2-Oxoglutarate => Succinyl-CoA. 2-Oxoglutarate + CoA + NAD+ <=> Succinyl-CoA + CO2 + NADH + H+ (R08549, EC 1.2.1.105). Catalysed by 2-oxoglutarate dehydrogenase E1 component: sucA; dihydrolipoyl dehydrogenase: A6070_01780, A6070_06385; 2-oxoglutarate dehydrogenase E2 component (dihydrolipoamide succinyltransferase): A6070_01525.
- alpha-D-Glucose 6-phosphate <=> beta-D-Fructose 6-phosphate (R02740, EC 5.3.1.9). Catalysed by glucose-6-phosphate isomerase: pgi.

Modules complete in this genome
- Cysteine biosynthesis, serine => cysteine (M00021)
- Citrate cycle, first carbon oxidation, oxaloacetate => 2-oxoglutarate (M00010)
- Citrate cycle, second carbon oxidation, 2-oxoglutarate => oxaloacetate (M00011)
- Pentose phosphate pathway (Pentose phosphate cycle) (M00004)
- PRPP biosynthesis, ribose-5P => PRPP (M00005)
- Pentose phosphate pathway, oxidative phase, glucose-6P => ribulose-5P (M00006)
- Pentose phosphate pathway, non-oxidative phase, fructose-6P => ribose-5P (M00007)
- Citrate cycle (TCA cycle, Krebs cycle) (M00009)
- Phosphate acetyltransferase-acetate kinase pathway, acetyl-CoA => acetate (M00579)
- CAM (Crassulacean acid metabolism), dark (M00168)
